A KEGG organism pathway
Organism: Francisella philomiragia GA01-2794 (Prokaryotes > Bacteria > other Gammaproteobacteria > Francisella) (part 5 of 5)
Genes are placed on KEGG's reference pathway by orthology. The organism may not use every step.

## Further reactions
* Riboflavin <=> FMN. FMN + H2O <=> Riboflavin + Orthophosphate (R00548, EC 3.1.3.2). Catalysed by acid phosphatase (class A): LA55_1397, LA55_141.
* Thiamin diphosphate <=> Thiamin monophosphate. Thiamin diphosphate + H2O <=> Thiamin monophosphate + Orthophosphate (R00615, EC 3.6.1.-). Catalysed by ribosome biogenesis GTPase / thiamine phosphate phosphatase: rsgA.
* Thiamin diphosphate <=> Thiamin triphosphate. Thiamin diphosphate + ADP <=> Thiamin triphosphate + AMP (R11319, EC 2.7.4.3). Catalysed by adenylate kinase: LA55_1201.
* Inositol 1-phosphate <=> myo-Inositol. Inositol 1-phosphate + H2O <=> myo-Inositol + Orthophosphate (R01185, EC 3.1.3.25). Catalysed by myo-inositol-1(or 4)-monophosphatase: suhB.
* Menaquinone <=> Menaquinol. Menaquinone + H+ + NADH <=> Menaquinol + NAD+ (R02964, EC 1.6.5.2). Catalysed by NAD(P)H dehydrogenase (quinone): wrbA (LA55_161).
* 2-Polyprenyl-6-methoxyphenol <=> 2-Polyprenyl-6-methoxy-1,4-benzoquinone. 2-Polyprenyl-6-methoxyphenol + Oxygen <=> 2-Polyprenyl-6-methoxy-1,4-benzoquinone + H2O (R08773, EC 1.14.13.-). Catalysed by 2-octaprenyl-6-methoxyphenol hydroxylase: LA55_1399.
* 2-Polyprenyl-6-methoxy-1,4-benzoquinone <=> 2-Polyprenyl-3-methyl-6-methoxy-1,4-benzoquinone. 2-Polyprenyl-6-methoxy-1,4-benzoquinone + S-Adenosyl-L-methionine <=> 2-Polyprenyl-3-methyl-6-methoxy-1,4-benzoquinone + S-Adenosyl-L-homocysteine (R08774). Catalysed by demethylmenaquinone methyltransferase / 2-methoxy-6-polyprenyl-1,4-benzoquinol methylase: LA55_450.
* 2-Polyprenyl-3-methyl-6-methoxy-1,4-benzoquinone <=> 2-Polyprenyl-3-methyl-5-hydroxy-6-methoxy-1,4-benzoquinone. 2-Polyprenyl-3-methyl-6-methoxy-1,4-benzoquinone + Reduced acceptor + Oxygen <=> 2-Polyprenyl-3-methyl-5-hydroxy-6-methoxy-1,4-benzoquinone + Acceptor + H2O (R08775, EC 1.14.13.-). Catalysed by 3-demethoxyubiquinol 3-hydroxylase: LA55_1163.
* Links Ubiquinol and Ubiquinone. 2 Ubiquinol + Oxygen + 4 H+ <=> 2 Ubiquinone + 2 H2O + 4 H+ (R11325, EC 7.1.1.7). Catalysed by cytochrome bd ubiquinol oxidase subunit I: LA55_168, LA55_1889; cytochrome bd ubiquinol oxidase subunit II: cydB (LA55_167), LA55_1890.
* meso-2,6-Diaminoheptanedioate <=> UDP-N-acetylmuramoyl-L-alanyl-gamma-D-glutamyl-meso-2,6-diaminopimelate. ATP + UDP-N-acetylmuramoyl-L-alanyl-D-glutamate + meso-2,6-Diaminoheptanedioate <=> ADP + Orthophosphate + UDP-N-acetylmuramoyl-L-alanyl-gamma-D-glutamyl-meso-2,6-diaminopimelate (R02788, EC 6.3.2.13). Catalysed by UDP-N-acetylmuramoyl-L-alanyl-D-glutamate--2,6-diaminopimelate ligase: murE (LA55_524).
* UDP-N-acetylmuramoyl-L-alanyl-gamma-D-glutamyl-meso-2,6-diaminopimelate <=> UDP-N-acetylmuramoyl-L-alanyl-D-glutamyl-6-carboxy-L-lysyl-D-alanyl-D-alanine. ATP + UDP-N-acetylmuramoyl-L-alanyl-gamma-D-glutamyl-meso-2,6-diaminopimelate + D-Alanyl-D-alanine <=> ADP + Orthophosphate + UDP-N-acetylmuramoyl-L-alanyl-D-glutamyl-6-carboxy-L-lysyl-D-alanyl-D-alanine (R04617, EC 6.3.2.10). Catalysed by UDP-N-acetylmuramoyl-tripeptide--D-alanyl-D-alanine ligase: murF (LA55_526).
* UDP-N-acetylmuramoyl-L-alanyl-D-glutamyl-6-carboxy-L-lysyl-D-alanyl-D-alanine <=> Undecaprenyl-diphospho-N-acetylmuramoyl-L-alanyl-D-glutamyl-meso-2,6-diaminopimeloyl-D-alanyl-D-alanine. UDP-N-acetylmuramoyl-L-alanyl-D-glutamyl-6-carboxy-L-lysyl-D-alanyl-D-alanine + di-trans,poly-cis-Undecaprenyl phosphate <=> UMP + Undecaprenyl-diphospho-N-acetylmuramoyl-L-alanyl-D-glutamyl-meso-2,6-diaminopimeloyl-D-alanyl-D-alanine (R05630, EC 2.7.8.13). Catalysed by phospho-N-acetylmuramoyl-pentapeptide-transferase: mraY (LA55_545).
* Undecaprenyl-diphospho-N-acetylmuramoyl-L-alanyl-D-glutamyl-meso-2,6-diaminopimeloyl-D-alanyl-D-alanine <=> Undecaprenyl-diphospho-N-acetylmuramoyl-(N-acetylglucosamine)-L-alanyl-D-glutamyl-meso-2,6-diaminopimeloyl-D-alanyl-D-alanine. Undecaprenyl-diphospho-N-acetylmuramoyl-L-alanyl-D-glutamyl-meso-2,6-diaminopimeloyl-D-alanyl-D-alanine + UDP-N-acetyl-alpha-D-glucosamine <=> Undecaprenyl-diphospho-N-acetylmuramoyl-(N-acetylglucosamine)-L-alanyl-D-glutamyl-meso-2,6-diaminopimeloyl-D-alanyl-D-alanine + UDP (R05032, EC 2.4.1.227). Catalysed by UDP-N-acetylglucosamine--N-acetylmuramyl-(pentapeptide) pyrophosphoryl-undecaprenol N-acetylglucosamine transferase: murG (LA55_1345).
* Sucrose <=> D-Glucose + D-Fructose. Sucrose + H2O <=> D-Fructose + D-Glucose (R00801, EC 3.2.1.26). Catalysed by beta-fructofuranosidase: LA55_30.
* alpha,alpha-Trehalose <=> D-Glucose. alpha,alpha-Trehalose + H2O <=> 2 D-Glucose (R00010, EC 3.2.1.28). Catalysed by alpha,alpha-trehalase: LA55_1497.
* Indolepyruvate <=> Indole-3-acetaldehyde. Indolepyruvate <=> Indole-3-acetaldehyde + CO2 (R01974, EC 4.1.1.74). Catalysed by indolepyruvate decarboxylase: LA55_89.
* 3-Hydroxyanthranilate <=> Cinnavalininate. 2 3-Hydroxyanthranilate + 4 Oxygen <=> Cinnavalininate + 2 Superoxide + 2 Hydrogen peroxide + 2 H+ (R02670, EC 1.11.1.21, 1.11.1.6). Catalysed by catalase: LA55_1142; catalase-peroxidase: katG.
* Nicotinate D-ribonucleoside <=> Nicotinate. Nicotinate D-ribonucleoside + Orthophosphate <=> Nicotinate + alpha-D-Ribose 1-phosphate + H+ (R02295, EC 2.4.2.1). Catalysed by purine-nucleoside phosphorylase: deoD.
* NAD+ <=> NADP+. ATP + NAD+ <=> ADP + NADP+ (R00104, EC 2.7.1.23). Catalysed by NAD+ kinase: LA55_1587.
* NAD+ <=> NADP+. NADPH + NAD+ <=> NADP+ + NADH (R00112, EC 1.6.1.1). Catalysed by NAD(P) transhydrogenase: LA55_815.
* dGDP <=> dGTP. dGTP + Pyruvate <=> dGDP + Phosphoenolpyruvate (R01858, EC 2.7.1.40). Catalysed by pyruvate kinase: pyk.
* dGDP <=> dGMP. ATP + dGMP <=> ADP + dGDP (R02090, EC 2.7.4.8). Catalysed by guanylate kinase: gmk.
* dCDP <=> dCMP. ATP + dCMP <=> ADP + dCDP (R01665, EC 2.7.4.25). Catalysed by CMP/dCMP kinase: cmk.
* L-Alanine <=> L-Aspartate. L-Aspartate <=> L-Alanine + CO2 (R00397, EC 4.1.1.12). Catalysed by aspartate 4-decarboxylase: aspD.
* L-Alanine <=> D-Alanine (R00401, EC 5.1.1.1). Catalysed by alanine racemase: alr (LA55_199), alr (LA55_320), alr (LA55_712).
* Indole <=> L-Tryptophan. L-Serine + Indole <=> L-Tryptophan + H2O (R00674, EC 4.2.1.20). Catalysed by tryptophan synthase alpha chain: trpA; tryptophan synthase beta chain: trpB.
* Pyridoxamine phosphate <=> Pyridoxamine. ATP + Pyridoxamine <=> ADP + Pyridoxamine phosphate (R02493, EC 2.7.1.35). Catalysed by pyridoxine kinase: LA55_171.
* O-Phospho-L-serine <=> L-Cysteine. O-Phospho-L-serine + Hydrogen sulfide <=> L-Cysteine + Orthophosphate (R07274, EC 2.5.1.47). Catalysed by cysteine synthase: cysK.
* Thymidine <=> dTMP. ATP + Thymidine <=> ADP + dTMP (R01567, EC 2.7.1.21). Catalysed by thymidine kinase: LA55_1211.
* 7,8-Diaminononanoate <=> 8-Amino-7-(carboxyamino)nonanoate. 7,8-Diaminononanoate + CO2 <=> 8-Amino-7-(carboxyamino)nonanoate (R12933, EC 6.3.3.3). Catalysed by dethiobiotin synthetase: bioD.
* 3-Hydroxypimeloyl-CoA <=> 3-Oxopimeloyl-CoA. 3-Hydroxypimeloyl-CoA + NAD+ <=> 3-Oxopimeloyl-CoA + NADH + H+ (R05305, EC 1.1.1.35). Catalysed by 3-hydroxyacyl-CoA dehydrogenase: LA55_1673.
* 3-Oxopimeloyl-CoA <=> Glutaryl-CoA. 3-Oxopimeloyl-CoA + CoA <=> Glutaryl-CoA + Acetyl-CoA (R05586, EC 2.3.1.16). Catalysed by acetyl-CoA acyltransferase: LA55_1674.
* Biotin <=> Biotinyl-5'-AMP. ATP + Biotin <=> Diphosphate + Biotinyl-5'-AMP (R01074, EC 6.3.4.15). Catalysed by BirA family transcriptional regulator, biotin operon repressor / biotin---[acetyl-CoA-carboxylase] ligase: LA55_576, LA55_980.
* Biotinyl-5'-AMP <=> Holo-[carboxylase]. Biotinyl-5'-AMP + Apo-[carboxylase] <=> AMP + Holo-[carboxylase] (R05145, EC 6.3.4.15). Catalysed by BirA family transcriptional regulator, biotin operon repressor / biotin---[acetyl-CoA-carboxylase] ligase: LA55_576, LA55_980.
* Urea <=> HCO3-. Urea + 2 H2O <=> HCO3- + 2 Ammonia (R13420, EC 3.5.1.5). Catalysed by urease subunit alpha: ureC (LA55_194); urease subunit gamma/beta: ureB (LA55_195).
* HCO3- <=> CO2. HCO3- + H+ <=> CO2 + H2O (R10092, EC 4.2.1.1). Catalysed by carbonic anhydrase: LA55_753.
* Maltose <=> D-Glucose. Amylose + n D-Glucose <=> n Maltose (R05196, EC 2.4.1.25). Catalysed by 4-alpha-glucanotransferase: malQ.
* Tetrahydrobiopterin <=> 7,8-Dihydrobiopterin. Tetrahydrobiopterin + NADP+ <=> 7,8-Dihydrobiopterin + NADPH + H+ (R11765, EC 1.5.1.3). Catalysed by dihydrofolate reductase: dfrA.
* L-Ornithine <=> L-Proline. L-Ornithine <=> L-Proline + Ammonia (R00671, EC 4.3.1.12). Catalysed by ornithine cyclodeaminase: LA55_1680.
* L-2,4-Diaminobutanoate <=> 1,3-Diaminopropane. L-2,4-Diaminobutanoate <=> 1,3-Diaminopropane + CO2 (R07650, EC 4.1.1.86). Catalysed by L-2,4-diaminobutyrate decarboxylase: LA55_1973.
* S-(Hydroxymethyl)glutathione <=> S-Formylglutathione. S-(Hydroxymethyl)glutathione + NAD+ <=> S-Formylglutathione + NADH + H+ (R06983, EC 1.1.1.284). Catalysed by S-(hydroxymethyl)glutathione dehydrogenase / alcohol dehydrogenase: LA55_405.
* 5-Oxoproline <=> L-Glutamate. ATP + 5-Oxoproline + 2 H2O <=> ADP + Orthophosphate + L-Glutamate (R00251, EC 3.5.2.9). Catalysed by 5-oxoprolinase (ATP-hydrolysing) subunit B: LA55_57.
* Propanoate <=> Propanoyl-CoA. ATP + Propanoate + CoA <=> AMP + Diphosphate + Propanoyl-CoA (R00925, EC 6.2.1.1). Catalysed by acetyl-CoA synthetase: acs.
* Propanoate <=> Propanoyl phosphate. ATP + Propanoate <=> ADP + Propanoyl phosphate (R01353, EC 2.7.2.1). Catalysed by acetate kinase: ackA.
* myo-Inositol 4-phosphate <=> myo-Inositol. myo-Inositol 4-phosphate + H2O <=> myo-Inositol + Orthophosphate (R01186, EC 3.1.3.25). Catalysed by myo-inositol-1(or 4)-monophosphatase: suhB.
* 3,4-Dihydroxymandelaldehyde <=> 3,4-Dihydroxyphenylethyleneglycol. 3,4-Dihydroxyphenylethyleneglycol + NAD+ <=> 3,4-Dihydroxymandelaldehyde + NADH + H+ (R04880, EC 1.1.1.1). Catalysed by S-(hydroxymethyl)glutathione dehydrogenase / alcohol dehydrogenase: LA55_405.
* L-Glutamate 5-semialdehyde <=> L-Glutamate. L-Glutamate 5-semialdehyde + NAD+ + H2O <=> L-Glutamate + NADH + H+ (R00245, EC 1.2.1.88). Catalysed by RHH-type transcriptional regulator, proline utilization regulon repressor / proline dehydrogenase / delta 1-pyrroline-5-carboxylate dehydrogenase: LA55_1190.
* Raffinose <=> Melibiose. Raffinose + H2O <=> Melibiose + D-Fructose (R02410, EC 3.2.1.26). Catalysed by beta-fructofuranosidase: LA55_30.
* Stachyose <=> D-Gal alpha 1->6D-Gal alpha 1->6D-Glucose. Stachyose + H2O <=> D-Gal alpha 1->6D-Gal alpha 1->6D-Glucose + D-Fructose (R03635, EC 3.2.1.26). Catalysed by beta-fructofuranosidase: LA55_30.
* sn-Glycerol 3-phosphate <=> Glycerone phosphate. sn-Glycerol 3-phosphate + NAD+ <=> Glycerone phosphate + NADH + H+ (R00842, EC 1.1.1.94). Catalysed by glycerol-3-phosphate dehydrogenase (NAD(P)+): LA55_393.
* sn-Glycerol 3-phosphate <=> Glycerone phosphate. sn-Glycerol 3-phosphate + NADP+ <=> Glycerone phosphate + NADPH + H+ (R00844, EC 1.1.1.94). Catalysed by glycerol-3-phosphate dehydrogenase (NAD(P)+): LA55_393.
* sn-Glycerol 3-phosphate <=> Glycerol. ATP + Glycerol <=> ADP + sn-Glycerol 3-phosphate (R00847, EC 2.7.1.30). Catalysed by glycerol kinase: glpK (LA55_1857).
* sn-Glycerol 3-phosphate <=> Glycerone phosphate. sn-Glycerol 3-phosphate + FAD <=> Glycerone phosphate + FADH2 (R00848, EC 1.1.5.3). Catalysed by glycerol-3-phosphate dehydrogenase: LA55_1856.
* sn-Glycerol 3-phosphate <=> 1-Acyl-sn-glycerol 3-phosphate. Acyl phosphate + sn-Glycerol 3-phosphate <=> 1-Acyl-sn-glycerol 3-phosphate + Orthophosphate (R12241, EC 2.3.1.275). Catalysed by acyl phosphate:glycerol-3-phosphate acyltransferase: plsY (LA55_735).
* 1,2-Diacyl-sn-glycerol <=> Phosphatidate. ATP + 1,2-Diacyl-sn-glycerol <=> ADP + Phosphatidate (R02240, EC 2.7.1.107). Catalysed by diacylglycerol kinase (ATP): LA55_61.
* N-Acetyl-D-glucosamine 6-phosphate <=> D-Glucosamine 6-phosphate. N-Acetyl-D-glucosamine 6-phosphate + H2O <=> D-Glucosamine 6-phosphate + Acetate (R02059, EC 3.5.1.25). Catalysed by N-acetylglucosamine-6-phosphate deacetylase: nagA (LA55_1208).
* N-Acetyl-D-glucosamine 6-phosphate <=> N-Acetylmuramic acid 6-phosphate. (R)-Lactate + N-Acetyl-D-glucosamine 6-phosphate <=> N-Acetylmuramic acid 6-phosphate + H2O (R08555, EC 4.2.1.126). Catalysed by N-acetylmuramic acid 6-phosphate etherase: murQ (LA55_1736).
* 1-Aminocyclopropane-1-carboxylate <=> 2-Oxobutanoate. 1-Aminocyclopropane-1-carboxylate + H2O <=> 2-Oxobutanoate + Ammonia (R00997, EC 3.5.99.7). Catalysed by 1-aminocyclopropane-1-carboxylate deaminase: LA55_1282.
* Globotriaosylceramide <=> Globoside. H2O + Globoside <=> N-Acetyl-D-galactosamine + Globotriaosylceramide (R05963, EC 3.2.1.52). Catalysed by hexosaminidase: LA55_1275.
* GM3 <=> GM2. GM2 + H2O <=> GM3 + N-Acetyl-D-galactosamine (R06004, EC 3.2.1.52). Catalysed by hexosaminidase: LA55_1275.
* CDP-diacylglycerol <=> Phosphatidylglycerophosphate. CDP-diacylglycerol + sn-Glycerol 3-phosphate <=> CMP + Phosphatidylglycerophosphate (R01801, EC 2.7.8.5). Catalysed by CDP-diacylglycerol---glycerol-3-phosphate 3-phosphatidyltransferase: pgsA (LA55_214).
* Cardiolipin <=> Phosphatidylglycerol. 2 Phosphatidylglycerol <=> Cardiolipin + Glycerol (R07390, EC 2.7.8.-). Catalysed by cardiolipin synthase A/B: cls (LA55_1041), cls (LA55_1042).
* D-Glucose 6-phosphate <=> D-Glucose. ATP + D-Glucose <=> ADP + D-Glucose 6-phosphate (R00299, EC 2.7.1.2). Catalysed by glucokinase: glk; glucokinase: LA55_628, LA55_629, LA55_978.
* D-Glucose 6-phosphate <=> D-Fructose 6-phosphate (R00771, EC 5.3.1.9). Catalysed by glucose-6-phosphate isomerase: pgi.
* Lactosylceramide sulfate <=> Gangliotriaosylceramide-II3 sulfate. Gangliotriaosylceramide-II3 sulfate + H2O <=> Lactosylceramide sulfate + N-Acetyl-D-galactosamine (R12963, EC 3.2.1.52). Catalysed by hexosaminidase: LA55_1275.
* Glutathione <=> Cys-Gly. Glutathione + H2O <=> Cys-Gly + L-Glutamate (R00494, EC 3.4.19.13). Catalysed by gamma-glutamyltranspeptidase / glutathione hydrolase: ggt (LA55_1289).
* Cys-Gly <=> Glycine + L-Cysteine. Cys-Gly + H2O <=> L-Cysteine + Glycine (R00899, EC 3.4.11.1, 3.4.11.2). Catalysed by leucyl aminopeptidase: LA55_1112, LA55_686; aminopeptidase N: pepN (LA55_2085).
* Glutathione <=> (5-L-Glutamyl)-L-amino acid. Glutathione + L-Amino acid <=> Cys-Gly + (5-L-Glutamyl)-L-amino acid (R01262, EC 2.3.2.2). Catalysed by gamma-glutamyltranspeptidase / glutathione hydrolase: ggt.
* R-S-Glutathione <=> R-S-Cysteinylglycine. R-S-Glutathione + H2O <=> R-S-Cysteinylglycine + L-Glutamate (R03916, EC 2.3.2.2). Catalysed by gamma-glutamyltranspeptidase / glutathione hydrolase: ggt.
* R-S-Cysteinylglycine <=> S-Substituted L-cysteine. R-S-Cysteinylglycine + H2O <=> S-Substituted L-cysteine + Glycine (R04951, EC 3.4.11.1, 3.4.11.2). Catalysed by leucyl aminopeptidase: LA55_1112, LA55_686; aminopeptidase N: pepN.
* Glutathione disulfide <=> Glutathione. 2 Glutathione + NADP+ <=> Glutathione disulfide + NADPH + H+ (R00115, EC 1.8.1.7). Catalysed by glutathione reductase (NADPH): gor (LA55_1005).
* Glutathione disulfide <=> Glutathione. Hydrogen peroxide + 2 Glutathione <=> Glutathione disulfide + 2 H2O (R00274, EC 1.11.1.9). Catalysed by glutathione peroxidase: LA55_1140.
* Peptide <=> L-Proline. Peptide + H2O <=> L-Proline + Peptide (R00135, EC 3.4.11.5). Catalysed by proline iminopeptidase: pip (LA55_2031).
* L-Asparagine <=> L-Aspartate. L-Asparagine + H2O <=> L-Aspartate + Ammonia (R00485, EC 3.5.1.1). Catalysed by L-asparaginase: LA55_560, LA55_752; L-asparaginase / beta-aspartyl-peptidase: LA55_1358.
* ITP <=> IMP. ITP + H2O <=> IMP + Diphosphate (R00720, EC 3.6.1.66). Catalysed by XTP/dITP diphosphohydrolase: rdgB.
* ITP <=> IDP. ATP + IDP <=> ADP + ITP (R00722, EC 2.7.4.6). Catalysed by nucleoside-diphosphate kinase: LA55_258.
* Ethanol <=> Acetaldehyde. Ethanol + NAD+ <=> Acetaldehyde + NADH + H+ (R00754, EC 1.1.1.1). Catalysed by S-(hydroxymethyl)glutathione dehydrogenase / alcohol dehydrogenase: LA55_405.
* D-Ribose <=> D-Ribose 5-phosphate. ATP + D-Ribose <=> ADP + D-Ribose 5-phosphate (R01051, EC 2.7.1.15). Catalysed by ribokinase: rbsK (LA55_2081).
* O-Acetyl-L-homoserine <=> L-Homocysteine. O-Acetyl-L-homoserine + Hydrogen sulfide <=> L-Homocysteine + Acetate (R01287, EC 2.5.1.49). Catalysed by O-acetylhomoserine (thiol)-lyase: LA55_509.
* 2-Oxosuccinamate <=> Oxaloacetate. 2-Oxosuccinamate + H2O <=> Oxaloacetate + Ammonia (R00348, EC 3.5.1.3). Catalysed by omega-amidase: LA55_1572.
* Acyl-[acyl-carrier protein] <=> trans-2,3-Dehydroacyl-[acyl-carrier protein]. Acyl-[acyl-carrier protein] + NADP+ <=> trans-2,3-Dehydroacyl-[acyl-carrier protein] + NADPH + H+ (R01404, EC 1.3.1.10). Catalysed by enoyl-[acyl-carrier protein] reductase I: fabI.
* (R)-S-Lactoylglutathione <=> (R)-Lactate. (R)-S-Lactoylglutathione + H2O <=> Glutathione + (R)-Lactate (R01736, EC 3.1.2.6). Catalysed by hydroxyacylglutathione hydrolase: LA55_1556.
* O-Acetyl-L-homoserine <=> L-Homoserine. Acetyl-CoA + L-Homoserine <=> CoA + O-Acetyl-L-homoserine (R01776, EC 2.3.1.31). Catalysed by homoserine O-succinyltransferase/O-acetyltransferase: LA55_510.
* O-Acetyl-L-homoserine <=> L-Homocysteine. O-Acetyl-L-homoserine + Thiosulfate + Thioredoxin + H+ <=> L-Homocysteine + Sulfite + Thioredoxin disulfide + Acetate (R02026). Catalysed by O-acetylhomoserine (thiol)-lyase: LA55_509.
* Nicotinamide-beta-riboside <=> Nicotinamide. Nicotinamide-beta-riboside + Orthophosphate <=> Nicotinamide + alpha-D-Ribose 1-phosphate (R02294, EC 2.4.2.1). Catalysed by purine-nucleoside phosphorylase: deoD.
* Nicotinamide D-ribonucleotide <=> NAD+. ATP + Nicotinamide D-ribonucleotide <=> Diphosphate + NAD+ (R00137, EC 2.7.7.1). Catalysed by bifunctional NMN adenylyltransferase/nudix hydrolase: LA55_475.
* Nicotinamide D-ribonucleotide <=> Nicotinamide. Nicotinamide D-ribonucleotide + Diphosphate <=> Nicotinamide + 5-Phospho-alpha-D-ribose 1-diphosphate (R01271, EC 2.4.2.12). Catalysed by nicotinamide phosphoribosyltransferase: LA55_1678.
* Deoxycytidine <=> Deoxyuridine. Deoxycytidine + H2O <=> Deoxyuridine + Ammonia (R02485, EC 3.5.4.5). Catalysed by cytidine deaminase: cdd.
* Deoxyuridine <=> dUMP. ATP + Deoxyuridine <=> ADP + dUMP (R02099, EC 2.7.1.21). Catalysed by thymidine kinase: LA55_1211.
* Deoxyuridine <=> Uracil. Deoxyuridine + Orthophosphate <=> Uracil + 2-Deoxy-D-ribose 1-phosphate (R02484, EC 2.4.2.3, 2.4.2.1). Catalysed by uridine phosphorylase: udp; purine-nucleoside phosphorylase: deoD.
* (R)-S-Lactoylglutathione <=> Methylglyoxal. (R)-S-Lactoylglutathione <=> Glutathione + Methylglyoxal (R02530, EC 4.4.1.5). Catalysed by lactoylglutathione lyase: gloA (LA55_1387), LA55_344.
* beta-D-Fructose 6-phosphate <=> alpha-D-Glucose 6-phosphate. alpha-D-Glucose 6-phosphate <=> beta-D-Fructose 6-phosphate (R02740, EC 5.3.1.9). Catalysed by glucose-6-phosphate isomerase: pgi.
* 2-Deoxy-D-ribose 1-phosphate <=> 2-Deoxy-D-ribose 5-phosphate (R02749, EC 5.4.2.7). Catalysed by phosphopentomutase: deoB.
* 2-Deoxy-D-ribose 5-phosphate <=> D-Glyceraldehyde 3-phosphate. 2-Deoxy-D-ribose 5-phosphate <=> D-Glyceraldehyde 3-phosphate + Acetaldehyde (R01066, EC 4.1.2.4). Catalysed by deoxyribose-phosphate aldolase: deoC (LA55_1873).
* 2-Deoxy-D-ribose 5-phosphate <=> Deoxyribose. 2-Deoxy-D-ribose 5-phosphate + ADP <=> Deoxyribose + ATP (R02750, EC 2.7.1.15). Catalysed by ribokinase: rbsK.
* 3-Oxoacyl-[acyl-carrier protein] <=> (3R)-3-Hydroxyacyl-[acyl-carrier protein]. (3R)-3-Hydroxyacyl-[acyl-carrier protein] + NADP+ <=> 3-Oxoacyl-[acyl-carrier protein] + NADPH + H+ (R02767, EC 1.1.1.100). Catalysed by 3-oxoacyl-[acyl-carrier protein] reductase: fabG, LA55_1792.
* (3R)-3-Hydroxyacyl-[acyl-carrier protein] <=> trans-2,3-Dehydroacyl-[acyl-carrier protein]. (3R)-3-Hydroxyacyl-[acyl-carrier protein] <=> trans-2,3-Dehydroacyl-[acyl-carrier protein] + H2O (R10208, EC 4.2.1.59). Catalysed by 3-hydroxyacyl-[acyl-carrier-protein] dehydratase: fabZ, LA55_1801.
* UDP-N-acetylmuramoyl-L-alanine <=> UDP-N-acetylmuramoyl-L-alanyl-D-glutamate. ATP + UDP-N-acetylmuramoyl-L-alanine + D-Glutamate <=> ADP + Orthophosphate + UDP-N-acetylmuramoyl-L-alanyl-D-glutamate (R02783, EC 6.3.2.9). Catalysed by UDP-N-acetylmuramoylalanine--D-glutamate ligase: murD (LA55_546).
* UDP-N-acetylmuramoyl-L-alanyl-gamma-D-glutamyl-L-lysine <=> UDPMurNAc(oyl-L-Ala-D-gamma-Glu-L-Lys-D-Ala-D-Ala). ATP + UDP-N-acetylmuramoyl-L-alanyl-gamma-D-glutamyl-L-lysine + D-Alanyl-D-alanine <=> ADP + Orthophosphate + UDPMurNAc(oyl-L-Ala-D-gamma-Glu-L-Lys-D-Ala-D-Ala) (R04573, EC 6.3.2.10). Catalysed by UDP-N-acetylmuramoyl-tripeptide--D-alanyl-D-alanine ligase: murF.
* UDPMurNAc(oyl-L-Ala-D-gamma-Glu-L-Lys-D-Ala-D-Ala) <=> MurAc(oyl-L-Ala-D-gamma-Glu-L-Lys-D-Ala-D-Ala)-diphospho-undecaprenol. UDPMurNAc(oyl-L-Ala-D-gamma-Glu-L-Lys-D-Ala-D-Ala) + di-trans,poly-cis-Undecaprenyl phosphate <=> UMP + MurAc(oyl-L-Ala-D-gamma-Glu-L-Lys-D-Ala-D-Ala)-diphospho-undecaprenol (R05629, EC 2.7.8.13). Catalysed by phospho-N-acetylmuramoyl-pentapeptide-transferase: mraY.
* MurAc(oyl-L-Ala-D-gamma-Glu-L-Lys-D-Ala-D-Ala)-diphospho-undecaprenol <=> Undecaprenyl-diphospho-N-acetylmuramoyl-(N-acetylglucosamine)-L-alanyl-gamma-D-glutamyl-L-lysyl-D-alanyl-D-alanine. MurAc(oyl-L-Ala-D-gamma-Glu-L-Lys-D-Ala-D-Ala)-diphospho-undecaprenol + UDP-N-acetyl-alpha-D-glucosamine <=> Undecaprenyl-diphospho-N-acetylmuramoyl-(N-acetylglucosamine)-L-alanyl-gamma-D-glutamyl-L-lysyl-D-alanyl-D-alanine + UDP (R05662, EC 2.4.1.227). Catalysed by UDP-N-acetylglucosamine--N-acetylmuramyl-(pentapeptide) pyrophosphoryl-undecaprenol N-acetylglucosamine transferase: murG.
* XTP <=> Xanthosine 5'-phosphate. XTP + H2O <=> Xanthosine 5'-phosphate + Diphosphate (R02720, EC 3.6.1.66). Catalysed by XTP/dITP diphosphohydrolase: rdgB.
* Pantetheine <=> Pantetheine 4'-phosphate. ATP + Pantetheine <=> ADP + Pantetheine 4'-phosphate (R02971, EC 2.7.1.33). Catalysed by type III pantothenate kinase: coaX.
* UDP-N-acetylmuramoyl-L-alanine <=> UDP-N-acetylmuramate. ATP + UDP-N-acetylmuramate + L-Alanine <=> ADP + Orthophosphate + UDP-N-acetylmuramoyl-L-alanine (R03193, EC 6.3.2.8). Catalysed by UDP-N-acetylmuramate--alanine ligase: murC (LA55_49).
* Carbamate <=> Carbamoyl phosphate. ATP + Carbamate <=> ADP + Carbamoyl phosphate (R01395, EC 6.3.5.5). Catalysed by carbamoyl-phosphate synthase large subunit: carB, LA55_1640; carbamoyl-phosphate synthase small subunit: carA.
* L-Selenocysteine <=> L-Alanine + Hydrogen selenide. L-Selenocysteine + Reduced acceptor <=> Hydrogen selenide + L-Alanine + Acceptor (R03599, EC 4.4.1.16). Catalysed by cysteine desulfurase / selenocysteine lyase: sufS (LA55_718).
* Glutaminyl-tRNA <=> L-Glutamine. ATP + L-Glutamine + tRNA(Gln) <=> AMP + Diphosphate + Glutaminyl-tRNA (R03652, EC 6.1.1.18). Catalysed by glutaminyl-tRNA synthetase: glnS (LA55_543).
* Phylloquinone <=> Phylloquinol. Phylloquinone + NADH + H+ <=> Phylloquinol + NAD+ (R03816, EC 1.6.5.2). Catalysed by NAD(P)H dehydrogenase (quinone): wrbA.
* Glutaminyl-tRNA <=> L-Glutamyl-tRNA(Gln). Glutaminyl-tRNA + L-Glutamate + Orthophosphate + ADP <=> L-Glutamyl-tRNA(Gln) + L-Glutamine + ATP + H2O (R03905, EC 6.3.5.7). Catalysed by aspartyl-tRNA(Asn)/glutamyl-tRNA(Gln) amidotransferase subunit A: gatA (LA55_1983); aspartyl-tRNA(Asn)/glutamyl-tRNA(Gln) amidotransferase subunit B: gatB (LA55_1982); aspartyl-tRNA(Asn)/glutamyl-tRNA(Gln) amidotransferase subunit C: gatC (LA55_1984).
* Globoside <=> alpha-D-Galactosyl-(1->4)-beta-D-galactosyl-(1->4)-beta-D-glucosyl-(1<->1)-ceramide. alpha-D-Galactosyl-(1->4)-beta-D-galactosyl-(1->4)-beta-D-glucosyl-(1<->1)-ceramide + N-Acetyl-D-galactosamine <=> Globoside + H2O (R04184, EC 3.2.1.52). Catalysed by hexosaminidase: LA55_1275.
* N-Acetyl-D-galactosaminyl-(N-acetylneuraminyl)-D-galactosyl-D-glucosylceramide <=> GM3. N-Acetyl-D-galactosaminyl-(N-acetylneuraminyl)-D-galactosyl-D-glucosylceramide + H2O <=> GM3 + N-Acetyl-D-galactosamine (R04586, EC 3.2.1.52). Catalysed by hexosaminidase: LA55_1275.
* L-Selenomethionine <=> Selenomethionyl-tRNA(Met). ATP + L-Selenomethionine + tRNA(Met) <=> AMP + Diphosphate + Selenomethionyl-tRNA(Met) (R04773, EC 6.1.1.10). Catalysed by methionyl-tRNA synthetase: metG (LA55_457).
* GA2 <=> Lactosylceramide. GA2 + H2O <=> Lactosylceramide + N-Acetyl-D-galactosamine (R03492, EC 3.2.1.52). Catalysed by hexosaminidase: LA55_1275.
* trans-3-Chloroallyl aldehyde <=> trans-3-Chloro-2-propene-1-ol. trans-3-Chloro-2-propene-1-ol + NAD+ <=> trans-3-Chloroallyl aldehyde + NADH + H+ (R05233, EC 1.1.1.1). Catalysed by S-(hydroxymethyl)glutathione dehydrogenase / alcohol dehydrogenase: LA55_405.
* cis-3-Chloroallyl aldehyde <=> cis-3-Chloro-2-propene-1-ol. cis-3-Chloro-2-propene-1-ol + NAD+ <=> cis-3-Chloroallyl aldehyde + NADH + H+ (R05234, EC 1.1.1.1). Catalysed by S-(hydroxymethyl)glutathione dehydrogenase / alcohol dehydrogenase: LA55_405.
* L-Allothreonine <=> Glycine. L-Allothreonine <=> Glycine + Acetaldehyde (R06171, EC 4.1.2.48). Catalysed by threonine aldolase: LA55_1335.
* (R)-Lipoate <=> Lipoyl-AMP. ATP + (R)-Lipoate <=> Diphosphate + Lipoyl-AMP (R07770, EC 6.3.1.20). Catalysed by lipoate---protein ligase: LA55_821.
* (S)-2-Aminobutanoate <=> 2-Oxobutanoate. (S)-2-Aminobutanoate + 2-Oxoglutarate <=> 2-Oxobutanoate + L-Glutamate (R10991, EC 2.6.1.42). Catalysed by branched-chain amino acid aminotransferase: ilvE.
* (S)-2-Aminobutanoate <=> gamma-L-Glutamyl-L-2-aminobutyrate. ATP + L-Glutamate + (S)-2-Aminobutanoate <=> ADP + Orthophosphate + gamma-L-Glutamyl-L-2-aminobutyrate (R10993, EC 6.3.2.2). Catalysed by glutamate---cysteine ligase: gshA.
* gamma-L-Glutamyl-L-2-aminobutyrate <=> Ophthalmate. ATP + gamma-L-Glutamyl-L-2-aminobutyrate + Glycine <=> ADP + Orthophosphate + Ophthalmate (R10994, EC 6.3.2.3). Catalysed by glutathione synthase: gshB.
* (R)-Lipoate <=> Enzyme N6-(lipoyl)lysine. ATP + (R)-Lipoate + [Lipoyl-carrier protein]-L-lysine <=> Protein N6-(lipoyl)lysine + AMP + Diphosphate (R11143, EC 6.3.1.20). Catalysed by lipoate---protein ligase: LA55_821.
* H. pylori KDO2-lipid IVA <=> Stearoyl-KDO2-lipid IVA. Octadecanoyl-[acyl-carrier protein] + H. pylori KDO2-lipid IVA <=> Stearoyl-KDO2-lipid IVA + Acyl-carrier protein (R12193, EC 2.3.1.-). Catalysed by Kdo2-lipid IVA lauroyltransferase/acyltransferase: LA55_41, LA55_42.
* Acyl-[acyl-carrier protein] <=> Acyl phosphate. Acyl-[acyl-carrier protein] + Orthophosphate <=> Acyl phosphate + Acyl-carrier protein (R12240, EC 2.3.1.274). Catalysed by phosphate acyltransferase: plsX (LA55_1505).
* (R)-Lipoate <=> Lipoylprotein. ATP + (R)-Lipoate + Glycine cleavage system H <=> Lipoylprotein + AMP + Diphosphate (R12433, EC 6.3.1.20). Catalysed by lipoate---protein ligase: LA55_821.
* Dihydrolipoate <=> Dihydrolipoyl-AMP. ATP + Dihydrolipoate <=> Dihydrolipoyl-AMP + Diphosphate (R12434). Catalysed by lipoate---protein ligase: LA55_821.
* Acyl-[acyl-carrier protein] + Malonyl-[acyl-carrier protein] <=> 3-Oxoacyl-[acyl-carrier protein] + CO2 + Acyl-carrier protein (R02768, EC 2.3.1.179, 2.3.1.41). Catalysed by 3-oxoacyl-[acyl-carrier-protein] synthase I: LA55_1794; 3-oxoacyl-[acyl-carrier-protein] synthase II: fabF, LA55_1791.

## Other genes on the map
* LA55_1696: fatty acid desaturase family protein [K00507; EC 1.14.19.1]
* LA55_1835: fatty acid desaturase family protein [K00507; EC 1.14.19.1]
* LA55_666: hypothetical protein [K02107]
* atpB (LA55_1926): ATP synthase F0, A subunit [K02108]
* atpF (LA55_1924): ATP synthase F0, B subunit [K02109]
* atpE (LA55_1925): ATP synthase F0, C subunit [K02110]
* atpA (LA55_1922): ATP synthase F1, alpha subunit [K02111; EC 7.1.2.2, 7.2.2.1]
* atpD (LA55_1920): ATP synthase F1, beta subunit [K02112; EC 7.1.2.2, 7.2.2.1]
* atpH (LA55_1923): ATP synthase F1, delta subunit [K02113]
* atpC (LA55_1919): ATP synthase F1, epsilon subunit [K02114]
* atpG (LA55_1921): ATP synthase F1, gamma subunit [K02115]
* LA55_1418: putative membrane protein [K02847; EC 2.4.99.26]
* LA55_618: penicillin binding transpeptidase domain protein [K03587; EC 3.4.16.4]
* LA55_1082: D-alanyl-D-alanine carboxypeptidase family protein [K07258; EC 3.4.16.4]
* dacB (LA55_1090): D-alanyl-D-alanine carboxypeptidase/D-alanyl-D-alanine-endopeptidase [K07259; EC 3.4.16.4, 3.4.21.-]
* LA55_1153: D-alanyl-D-alanine carboxypeptidase family protein [K07260; EC 3.4.17.14]
* LA55_1170: beta-lactamase family protein [K21469; EC 3.4.16.4]
* LA55_1778: beta-lactamase family protein [K21469; EC 3.4.16.4]

Name of this pathway: Metabolic pathways - Francisella philomiragia GA01-2794
KEGG pathway fpz01100

## Modules complete in this genome
* Valine/isoleucine biosynthesis, pyruvate => valine / 2-oxobutanoate => isoleucine (M00019)
* Serine biosynthesis, glycerate-3P => serine (M00020)
* Cysteine biosynthesis, serine => cysteine (M00021)
* Shikimate pathway, phosphoenolpyruvate + erythrose-4P => chorismate (M00022)
* Tryptophan biosynthesis, chorismate => tryptophan (M00023)
* Histidine biosynthesis, PRPP => histidine (M00026)
* De novo purine biosynthesis, PRPP + glutamine => IMP (M00048)
* Adenine ribonucleotide biosynthesis, IMP => ADP,ATP (M00049)
* Guanine ribonucleotide biosynthesis, IMP => GDP,GTP (M00050)
* Pyrimidine ribonucleotide biosynthesis, UMP => UDP/UTP,CDP/CTP (M00052)
* Deoxyribonucleotide biosynthesis, ADP/GDP/CDP/UDP => dATP/dGTP/dCTP/dUTP (M00053)
* beta-Oxidation, acyl-CoA synthesis (M00086)
* CMP-KDO biosynthesis, ribulose-5P => CMP-KDO (M00063)
* NADH:quinone oxidoreductase, prokaryotes (M00144)
* Succinate dehydrogenase, prokaryotes (M00149)
* Citrate cycle, first carbon oxidation, oxaloacetate => 2-oxoglutarate (M00010)
* Citrate cycle, second carbon oxidation, 2-oxoglutarate => oxaloacetate (M00011)
* Glycolysis, core module involving three-carbon compounds (M00002)
* Gluconeogenesis, oxaloacetate => fructose-6P (M00003)
* PRPP biosynthesis, ribose-5P => PRPP (M00005)
* Glutathione biosynthesis, glutamate => glutathione (M00118)
* Pentose phosphate pathway, non-oxidative phase, fructose-6P => ribose-5P (M00007)
* Citrate cycle (TCA cycle, Krebs cycle) (M00009)
* Proline biosynthesis, glutamate => proline (M00015)
* Threonine biosynthesis, aspartate => homoserine => threonine (M00018)
* Coenzyme A biosynthesis, pantothenate => CoA (M00120)
* Biotin biosynthesis, pimeloyl-ACP/CoA => biotin (M00123)
* UDP-Glc biosynthesis, Glc => UDP-Glc (M00549)
* Glycine cleavage system (M00621)
* Galactose degradation, Leloir pathway, galactose => alpha-D-glucose-1P (M00632)
* UDP-Gal biosynthesis, Gal => UDP-Gal (M00554)
* Pimeloyl-ACP biosynthesis, BioC-BioH pathway, malonyl-ACP => pimeloyl-ACP (M00572)
* F-type ATPase, prokaryotes and chloroplasts (M00157)
* Phosphate acetyltransferase-acetate kinase pathway, acetyl-CoA => acetate (M00579)
* Leucine biosynthesis, 2-oxoisovalerate => 2-oxoisocaproate (M00432)
* Fatty acid biosynthesis, initiation (M00082)
* Fatty acid biosynthesis, elongation (M00083)
* CAM (Crassulacean acid metabolism), dark (M00168)
* Pyruvate oxidation, pyruvate => acetyl-CoA (M00307)
* Phosphatidylethanolamine (PE) biosynthesis, PA => PS => PE (M00093)
* Arginine biosynthesis, ornithine => arginine (M00844)
* Glycogen degradation, glycogen => glucose-6P (M00855)
* dTDP-L-Rha biosynthesis, Glc-1P => dTDP-L-Rha (M00793)
* Glycogen biosynthesis, glucose-1P => glycogen/starch (M00854)
* Lipoic acid biosynthesis, plants and bacteria, octanoyl-ACP => dihydrolipoyl-E2/H (M00881)
* Pyrimidine deoxyribonucleotide biosynthesis, UDP => dTTP (M00938)
* Proline degradation, proline => glutamate (M00970)
* UDP-GlcNAc biosynthesis, prokaryotes, Fru-6P => UDP-GlcNAc (M00909)
* Pyridoxal phosphate biosynthesis, R5P + glyceraldehyde-3P + glutamine => pyridoxal-P (M00916)
* UDP-MurNAc biosynthesis, Fru-6P => UDP-MurNAc (M00995)
* GDP-L-Fuc biosynthesis, GDP-Man => GDP-L-Fuc (M01016)
* dTDP-D-Fuc4NAc biosynthesis, Glc-1P => dTDP-D-Fuc4NAc (M01025)
* GDP-Man biosynthesis, Fru-6P => GDP-Man (M01000)

## Related pathways
* Glycolysis / Gluconeogenesis; Citrate cycle (TCA cycle); Pentose phosphate pathway; Pentose and glucuronate interconversions; Fructose and mannose metabolism; Galactose metabolism; Fatty acid biosynthesis; Fatty acid degradation; Ubiquinone and other terpenoid-quinone biosynthesis; Oxidative phosphorylation; Arginine biosynthesis; Purine metabolism; Pyrimidine metabolism; Alanine, aspartate and glutamate metabolism; Glycine, serine and threonine metabolism; Monobactam biosynthesis; Cysteine and methionine metabolism; Valine, leucine and isoleucine degradation; Valine, leucine and isoleucine biosynthesis; Lysine biosynthesis; Lysine degradation; Arginine and proline metabolism; Carbapenem biosynthesis; Histidine metabolism; Tyrosine metabolism; Phenylalanine metabolism; Benzoate degradation; Tryptophan metabolism; Phenylalanine, tyrosine and tryptophan biosynthesis; Novobiocin biosynthesis; beta-Alanine metabolism; Taurine and hypotaurine metabolism; Selenocompound metabolism; Cyanoamino acid metabolism; D-Amino acid metabolism; Glutathione metabolism; Starch and sucrose metabolism; Other glycan degradation; Amino sugar and nucleotide sugar metabolism; Streptomycin biosynthesis; Polyketide sugar unit biosynthesis; Acarbose and validamycin biosynthesis; Lipopolysaccharide biosynthesis; Biosynthesis of various nucleotide sugars; Exopolysaccharide biosynthesis; Peptidoglycan biosynthesis; Glycerolipid metabolism; Inositol phosphate metabolism; Glycerophospholipid metabolism; alpha-Linolenic acid metabolism; Sphingolipid metabolism; Pyruvate metabolism; Chloroalkane and chloroalkene degradation; Naphthalene degradation; Glyoxylate and dicarboxylate metabolism; Nitrotoluene degradation; Propanoate metabolism; Butanoate metabolism; C5-Branched dibasic acid metabolism; One carbon pool by folate; Methane metabolism; Carbon fixation by Calvin cycle; Other carbon fixation pathways; Thiamine metabolism; Riboflavin metabolism; Vitamin B6 metabolism; Nicotinate and nicotinamide metabolism; Pantothenate and CoA biosynthesis; Biotin metabolism; Lipoic acid metabolism; Folate biosynthesis; Porphyrin metabolism; Terpenoid backbone biosynthesis; Pinene, camphor and geraniol degradation; Nitrogen metabolism; Sulfur metabolism; Steroid degradation; Biosynthesis of various plant secondary metabolites; Biosynthesis of unsaturated fatty acids
